Ubiquinone and other terpenoid-quinone biosynthesis - Riemerella anatipestifer RA-CH-1
KEGG pathway rag00130
Organism: Riemerella anatipestifer RA-CH-1 (Prokaryotes > Bacteria > Bacteroidota > Riemerella)
Projected from a reference pathway through KEGG orthologs, so not all of it need apply to this organism.
Class: Metabolism > Metabolism of cofactors and vitamins

Ubiquinone (UQ), also called coenzyme Q, and plastoquinone (PQ) are electron carriers in oxidative phosphorylation and photosynthesis, respectively. The quinoid nucleus of ubiquinone is derived from the shikimate pathway; 4-hydroxybenzoate is directly formed from chorismate in bacteria, while it can be formed from either chorismate or tyrosine in yeast. The following biosynthesis of terpenoid moiety involves reactions of prenylation, decarboxylation, and three hydroxylations alternating with three methylations. The order of these reactions are somewhat different between bacteria and yeast. Phylloquinone (vitamin K1), menaquinone (vitamin K2), and tocopherol (vitamin E) are fat-soluble vitamins. Phylloquinone is a compound present in all photosynthetic plants serving as a cofactor for photosystem I-mediated electron transport. Menaquinone is an obligatory component of the electron-transfer pathway in bacteria.

## Menaquinone biosynthesis, chorismate (+ polyprenyl-PP) => menaquinol (module M00116, partly present)
(1) Chorismate <=> Isochorismate (R01717, EC 5.4.4.2). Catalysed by isochorismate synthase: B739_0166.
(2) Isochorismate => 2-Succinyl-5-enolpyruvyl-6-hydroxy-3-cyclohexene-1-carboxylate. Isochorismate + 2-Oxoglutarate <=> 2-Succinyl-5-enolpyruvyl-6-hydroxy-3-cyclohexene-1-carboxylate + CO2 (R08165, EC 2.2.1.9). Catalysed by 2-succinyl-5-enolpyruvyl-6-hydroxy-3-cyclohexene-1-carboxylate synthase: B739_0800.
(3) 2-Succinyl-5-enolpyruvyl-6-hydroxy-3-cyclohexene-1-carboxylate => (1R,6R)-6-Hydroxy-2-succinylcyclohexa-2,4-diene-1-carboxylate. Reaction R08166. No gene is listed for this step.
(4) (1R,6R)-6-Hydroxy-2-succinylcyclohexa-2,4-diene-1-carboxylate => 2-Succinylbenzoate. 2-Succinylbenzoate + H2O <=> (1R,6R)-6-Hydroxy-2-succinylcyclohexa-2,4-diene-1-carboxylate (R04031, EC 4.2.1.113). Catalysed by o-succinylbenzoate synthase: B739_1319.
(5) 2-Succinylbenzoate => 2-Succinylbenzoyl-CoA. ATP + 2-Succinylbenzoate + CoA <=> AMP + Diphosphate + 2-Succinylbenzoyl-CoA (R04030, EC 6.2.1.26). Catalysed by o-succinylbenzoate---CoA ligase: B739_1175.
(6) 2-Succinylbenzoyl-CoA <=> 1,4-Dihydroxy-2-naphthoyl-CoA. 2-Succinylbenzoyl-CoA <=> 1,4-Dihydroxy-2-naphthoyl-CoA + H2O (R07263, EC 4.1.3.36). Catalysed by naphthoate synthase: B739_1780.
(7) 1,4-Dihydroxy-2-naphthoyl-CoA => 1,4-Dihydroxy-2-naphthoate. 1,4-Dihydroxy-2-naphthoyl-CoA + H2O <=> 1,4-Dihydroxy-2-naphthoate + CoA (R07262, EC 3.1.2.28). Catalysed by 1,4-dihydroxy-2-naphthoyl-CoA hydrolase: B739_0167.
(8) 1,4-Dihydroxy-2-naphthoate + all-trans-Polyprenyl diphosphate => Demethylmenaquinol. all-trans-Polyprenyl diphosphate + 1,4-Dihydroxy-2-naphthoate <=> Demethylmenaquinol + Diphosphate + CO2 (R10757, EC 2.5.1.74). Catalysed by 1,4-dihydroxy-2-naphthoate polyprenyltransferase: B739_1779.
(9) Demethylmenaquinol => Menaquinol. Demethylmenaquinol + S-Adenosyl-L-methionine <=> Menaquinol + S-Adenosyl-L-homocysteine (R09736, EC 2.1.1.163). Catalysed by demethylmenaquinone methyltransferase / 2-methoxy-6-polyprenyl-1,4-benzoquinol methylase: B739_2075.

## Further reactions
* 2-Methoxy-6-all-trans-polyprenyl-1,4-benzoquinol => 5-Methoxy-2-methyl-3-(all-trans-polyprenyl)benzene-1,4-diol. S-Adenosyl-L-methionine + 2-Methoxy-6-all-trans-polyprenyl-1,4-benzoquinol <=> S-Adenosyl-L-homocysteine + 5-Methoxy-2-methyl-3-(all-trans-polyprenyl)benzene-1,4-diol (R09737, EC 2.1.1.201). Catalysed by demethylmenaquinone methyltransferase / 2-methoxy-6-polyprenyl-1,4-benzoquinol methylase: B739_2075.
* 3-(4-Hydroxyphenyl)pyruvate => Homogentisate. 3-(4-Hydroxyphenyl)pyruvate + Oxygen <=> Homogentisate + CO2 (R02521, EC 1.13.11.27). Catalysed by 4-hydroxyphenylpyruvate dioxygenase: B739_1218.
* 2-Polyprenyl-6-methoxy-1,4-benzoquinone + S-Adenosyl-L-methionine <=> 2-Polyprenyl-3-methyl-6-methoxy-1,4-benzoquinone + S-Adenosyl-L-homocysteine (R08774). Catalysed by demethylmenaquinone methyltransferase / 2-methoxy-6-polyprenyl-1,4-benzoquinol methylase: B739_2075.
